AGORA2 Veillonella sp oral taxon 158 str F0412: Tetrahydrobiopterin metabolism
Organism: Veillonella sp oral taxon 158 str F0412
3 reactions and 2 genes.

- 6,7-dihydrobiopterin + H+ + NADH => NAD+ + 5,6,7,8-tetrahydrobiopterin in the cytosol. 6, 7-Dihydropteridine Reductase (EC 1.5.1.34), encoded by Veillonella_sp_oral_taxon_158_str_F0412__.RAST.CDS.698.
- GTP + H2O => 7,8-dihydroneopterin 3-triphosphate(4-) + Formate + H+ in the cytosol. GTP Cyclohydrolase I (EC 3.5.4.16), encoded by Veillonella_sp_oral_taxon_158_str_F0412__.RAST.CDS.107.
- 6,7-dihydrobiopterin + H+ + NADPH => NADP+ + 5,6,7,8-tetrahydrobiopterin in the cytosol. NADPH:6, 7-Dihydropteridine Oxidoreductase Ec:1.5.1.34, encoded by Veillonella_sp_oral_taxon_158_str_F0412__.RAST.CDS.698.

Genes: Veillonella_sp_oral_taxon_158_str_F0412__.RAST.CDS.698, Veillonella_sp_oral_taxon_158_str_F0412__.RAST.CDS.107